Cardiolipin Biosynthesis CL(14:0/22:6(4Z,7Z,10Z,13Z,16Z,19Z)/22:5(7Z,10Z,13Z,16Z,19Z)/16:1(9Z)) (SMP0221503)

Organism: Homo sapiens
Category: Metabolic

Reactions among these elements:
1. Dihydroxyacetone phosphate + NADH => Glycerol 3-phosphate + NAD; enzyme: Glycerol-3-phosphate dehydrogenase [NAD(+)], cytoplasmic (GPD1)
2. CDP-DG(14:0/18:1(9Z)) + Glycerol 3-phosphate => PGP(14:0/18:1(9Z)) + Cytidine monophosphate; enzyme: CDP-diacylglycerol--glycerol-3-phosphate 3-phosphatidyltransferase, mitochondrial
3. Tetradecanoyl-CoA  + Glycerol 3-phosphate => Coenzyme A + LysoPA(14:0/0:0); enzyme: Glycerol-3-phosphate acyltransferase (GPAM), glycerol-3-phosphate acyltransferase
4. LysoPA(14:0/0:0) + Oleoyl-CoA => Coenzyme A + PA(14:0/18:1(9Z)); enzyme: 1-Acyl-sn-glycerol-3-phosphate acyltransferase epsilon

Proteins:
Glycerol-3-phosphate dehydrogenase [NAD(+)], cytoplasmic (GPD1, P21695); 1-Acyl-sn-glycerol-3-phosphate acyltransferase epsilon (AGPAT5, Q9NUQ2); Phosphatidate cytidylyltransferase 2 (CDS2, O95674); CDP-diacylglycerol--glycerol-3-phosphate 3-phosphatidyltransferase, mitochondrial (PGS1, Q32NB8); Phosphatidylglycerophosphatase and protein-tyrosine phosphatase 1 (PTPMT1, Q8WUK0); Cardiolipin synthase (CRLS1, Q9UJA2); Glycerol-3-phosphate acyltransferase

Genes in the diagram:
GPAM

Metabolites:
CDP-DG(14:0/18:1(9Z)); Coenzyme A; Cytidine monophosphate; Cytidine triphosphate; Dihydroxyacetone phosphate; Glycerol 3-phosphate; Hydrogen Ion; LysoPA(14:0/0:0); NAD; NADH; Oleoyl-CoA; PA(14:0/18:1(9Z)); PG(16:0/16:0); PGP(14:0/18:1(9Z)); Phosphate; Pyrophosphate; Tetradecanoyl-CoA ; Water

Description:
Cardiolipin (CL) is an important component of the inner mitochondrial membrane where it constitutes about 20% of the total lipid composition. It is essential for the optimal function of numerous enzymes that are involved in mitochondrial energy metabolism (Wikipedia). Cardiolipin biosynthesis occurs mainly in the mitochondria, but there also exists an alternative synthesis route for CDP-diacylglycerol that takes place in the endoplasmic reticulum. This second route may supplement this pathway. All membrane-localized enzymes are coloured dark green in the image. First, dihydroxyacetone phosphate (or glycerone phosphate) from glycolysis is used by the cytosolic enzyme glycerol-3-phosphate dehydrogenase [NAD(+)] to synthesize sn-glycerol 3-phosphate. Second, the mitochondrial outer membrane enzyme glycerol-3-phosphate acyltransferase esterifies an acyl-group to the sn-1 position of sn-glycerol 3-phosphate to form 1-acyl-sn-glycerol 3-phosphate (lysophosphatidic acid or LPA). Third, the enzyme 1-acyl-sn-glycerol-3-phosphate acyltransferase converts LPA into phosphatidic acid (PA or 1,2-diacyl-sn-glycerol 3-phosphate) by esterifying an acyl-group to the sn-2 position of the glycerol backbone. PA is then transferred to the inner mitochondrial membrane to continue cardiolipin synthesis. Fourth, magnesium-dependent phosphatidate cytidylyltransferase catalyzes the conversion of PA into CDP-diacylglycerol. Fifth, CDP-diacylglycerol--glycerol-3-phosphate 3-phosphatidyltransferase synthesizes phosphatidylglycerophosphate (PGP). Sixth, phosphatidylglycerophosphatase and protein-tyrosine phosphatase dephosphorylates PGP to form phosphatidylglycerol (PG). Last, cardiolipin synthase catalyzes the synthesis of cardiolipin by transferring a phosphatidyl group from a second CDP-diacylglycerol to PG. It requires a divalent metal cation cofactor.

References:
PMID 16678169, PMID 21173190, PMID 22409430, PMID 16460752, PMID 24549054, PMID 7772607, PMID 14702039, PMID 17974005